AGORA2 Acinetobacter baumannii Ab44444: Phenylalanine metabolism
Organism: Acinetobacter baumannii Ab44444
18 reactions and 25 genes.

1. 3-deoxy-D-arabino-heptulosonate 7-phosphate synthetase, EC 4.1.2.15
   D-Erythrose 4-phosphate + Water + Phosphoenolpyruvate → 2-Dehydro-3-deoxy-D-arabino-heptonate 7-phosphate + hydrogenphosphate  (cytosol)
   Genes: (W9M_RS14140 or W9M_RS15370) and unknown genes

2. 3-dehydroquinate synthase, EC 4.2.3.4
   2-Dehydro-3-deoxy-D-arabino-heptonate 7-phosphate → 3-Dehydroquinate + hydrogenphosphate  (cytosol)
   Genes: W9M_RS05505

3. 3-dehydroquinate dehydratase, irreversible, EC 4.2.1.10
   3-Dehydroquinate → 3-Dehydroshikimate + Water  (cytosol)
   Genes: W9M_RS14260 or W9M_RS13565

4. 3-Dehydroshikimate hydro-lyase, EC 4.2.1.118
   3-Dehydroshikimate → Protocatechuate + Water  (cytosol)
   Genes: W9M_RS14265

5. shikimate dehydrogenase, EC 1.1.1.25
   3-Dehydroshikimate + proton + Nicotinamide adenine dinucleotide phosphate - reduced ⇌ Nicotinamide adenine dinucleotide phosphate + Shikimate  (cytosol)
   Genes: W9M_RS05895

6. shikimate kinase, EC 2.7.1.71
   ATP + Shikimate → ADP + proton + Shikimate 5-phosphate  (cytosol)
   Genes: 1168591.3.286_1.peg

7. 3-phosphoshikimate 1-carboxyvinyltransferase, EC 2.5.1.19
   Phosphoenolpyruvate + Shikimate 5-phosphate ⇌ 5-O-(1-Carboxyvinyl)-3-phosphoshikimate + hydrogenphosphate  (cytosol)
   Genes: 1168591.3.1623_23_6.peg

8. chorismate synthase, EC 4.2.3.5
   5-O-(1-Carboxyvinyl)-3-phosphoshikimate → chorismate + hydrogenphosphate  (cytosol)
   Genes: 1168591.3.2217_9.peg

9. chorismate mutase, EC 5.4.99.5
   chorismate → Prephenate  (cytosol)
   Genes: 1168591.3.1622_10_13.peg

10. L-arogenate:2-oxoglutarate aminotransferase, EC 2.6.1.57
   L-Arogenate + Oxaloacetate ⇌ L-aspartate + Prephenate  (cytosol)
   Genes: 1168591.3.1103_20.peg or 1168591.3.1603_21.peg or 1168591.3.1907_21.peg or 1168591.3.2540_21.peg or 1168591.3.2555_21.peg or 1168591.3.29_21.peg or 1168591.3.3327_21.peg or 1168591.3.3473_16.peg or 1168591.3.95_21.peg

11. prephenate dehydratase, EC 4.2.1.51
   proton + Prephenate → Carbon dioxide + Water + keto-phenylpyruvate  (cytosol)
   Genes: 1168591.3.1622_10_13.peg

12. Phenylalanine Transaminase, EC 2.6.1.1, 2.6.1.42, 2.6.1.5, 2.6.1.57, 2.6.1.58, 2.6.1.9
   2-Oxoglutarate + L-phenylalanine ⇌ L-glutamate + keto-phenylpyruvate  (cytosol)
   Genes: 1168591.3.1103_20.peg or 1168591.3.1603_21.peg or 1168591.3.1907_21.peg or 1168591.3.2540_21.peg or 1168591.3.2555_21.peg or 1168591.3.29_21.peg or 1168591.3.3327_21.peg or 1168591.3.3473_16.peg or 1168591.3.95_21.peg

13. Phenylpyruvate:Oxygen Oxidoreductase (Hydroxylating, Decarboxylating), EC 1.13.11.27
   O2 + keto-phenylpyruvate → 2-Hydroxyphenylacetate + Carbon dioxide  (cytosol)
   Genes: W9M_RS04340

14. Quinate:pyrroloquinoline-quinone 5-oxidoreductase, EC 1.1.99.25
   Pyrroloquinoline-quinone + Quinate → 3-Dehydroquinate + Reduced pyrroloquinoline-quinone  (cytosol)
   Genes: W9M_RS09890 or W9M_RS14275

15. Phenylacetaldehyde:NAD+ Oxidoreductase Phenylalanine Metabolism Styrene Degradation, EC 1.2.1.5
   Water + Nicotinamide adenine dinucleotide + phenylacetaldehyde → 2 proton + Nicotinamide adenine dinucleotide - reduced + phenylacetate  (cytosol)
   Genes: W9M_RS14405

16. Phenylacetate Coenzyme A Ligase, EC 6.2.1.30
   ATP + Coenzyme A + phenylacetate → AMP + phenylacetyl-CoA(4-) + Diphosphate  (cytosol)
   Genes: W9M_RS17310

17. predicted multicomponent oxygenase/reductase subunit for phenylacetic acid degradation, EC 1.14.13.149
   Water + O2 + phenylacetyl-CoA(4-) → cis-dihydrodiol derivative of phenylacetyl-CoA  (cytosol)

18. Beta-ketoadipyl-CoA thiolase, EC 2.3.1.16
   Coenzyme A + cis-dihydrodiol derivative of phenylacetyl-CoA + Water → Acetyl-CoA + 3-hydroxyadipyl-CoA  (cytosol)

Genes: 1168591.3.1622_10_13.peg, 1168591.3.2217_9.peg, W9M_RS14140, W9M_RS15370, W9M_RS05505, W9M_RS14260, W9M_RS13565, W9M_RS14265, 1168591.3.1103_20.peg, 1168591.3.1603_21.peg, 1168591.3.1907_21.peg, 1168591.3.2540_21.peg, 1168591.3.2555_21.peg, 1168591.3.29_21.peg, 1168591.3.3327_21.peg, 1168591.3.3473_16.peg, 1168591.3.95_21.peg, W9M_RS17310, W9M_RS04340, 1168591.3.1623_23_6.peg, W9M_RS09890, W9M_RS14275, W9M_RS05895, 1168591.3.286_1.peg, W9M_RS14405